Alternate Carbon Metabolism in Dermacoccus nishinomiyaensis
Subsystem of KBase model GCF_000725405.1, a genome-scale metabolic model of Dermacoccus nishinomiyaensis. It holds 4 reactions and 2 genes.
The model file names no subsystems; reactions are grouped by the subsystem or pathway that their identifiers have in BiGG, VMH, KEGG or MetaCyc, so a group may be only a fragment of its pathway.

1. Glycolate oxidase
   Glycolate + Ubiquinone-8 <=> Glyoxalate + Ubiquinol-8  (cytosol)
   Genes: HX89_RS12545

2. Glycolate oxidase
   Glycolate + Menaquinone 8 => Glyoxalate + Menaquinol 8  (cytosol)
   Genes: HX89_RS12545

3. Glycolate oxidase
   Glycolate + 2-Demethylmenaquinone 8 => Glyoxalate + 2-Demethylmenaquinol 8  (cytosol)
   Genes: HX89_RS12545

4. Amylomaltase (maltohexaose), EC 2.4.1.25
   Maltose + Maltohexaose <=> D-Glucose + Maltoheptaose  (cytosol)
   Genes: HX89_RS06590